S23_minglc_871_04-11-2021 (andreas-wagner-uzh/community-assembly-2022): Reactions with no subsystem (part 1 of 3)
Organism: an organism or community that the file does not name
739 reactions.

- H2O + dGMP → Phosphate + Deoxyguanosine in the periplasm. ijo1366_ECOLI_1233_NTD8pp, no gene assigned.
- O2 + 4 Fe2+ + 4 H+ → 2 H2O + 4 fe3 in the periplasm. ijo1366_ECOLI_1177_FEROpp, no gene assigned.
- H2O + O2 + peamn → h2o2 + pacald + nh4 in the periplasm. ijo1366_ECOLI_1274_PEAMNOpp, no gene assigned.
- H2O + gln-L → glu-L + nh4 in the periplasm. ijo1366_ECOLI_1251_GLUNpp, no gene assigned.
- H2O + dcmp → Phosphate + dcyt in the periplasm. ijo1366_ECOLI_1232_NTD3pp, no gene assigned.
- H2O + pe180 → 2agpe180 + H+ + ocdca in the periplasm. ijo1366_ECOLI_1308_PLIPA1E180pp, no gene assigned.
- H2O + glyc2p → Phosphate + glyc in the periplasm. ijo1366_ECOLI_1252_G2PPpp, no gene assigned.
- 2 pg140 ⇌ glyc + clpn140 in the periplasm. ijo1366_ECOLI_1169_CLPNS140pp, no gene assigned.
- 2 pg141 ⇌ glyc + clpn141 in the periplasm. ijo1366_ECOLI_1170_CLPNS141pp, no gene assigned.
- 2 pg180 ⇌ glyc + clpn180 in the periplasm. ijo1366_ECOLI_1173_CLPNS180pp, no gene assigned.
- 2 pg120 ⇌ glyc + clpn120 in the periplasm. ijo1366_ECOLI_1168_CLPNS120pp, no gene assigned.
- 2 pg181 ⇌ glyc + clpn181 in the periplasm. ijo1366_ECOLI_1174_CLPNS181pp, no gene assigned.
- 2 pg161 ⇌ glyc + clpn161 in the periplasm. ijo1366_ECOLI_1172_CLPNS161pp, no gene assigned.
- 2 pg160 ⇌ glyc + clpn160 in the periplasm. ijo1366_ECOLI_1171_CLPNS160pp, no gene assigned.
- H2O + clpn160 → H+ + pa160 + pg160 in the periplasm. ijo1366_ECOLI_1222_CLPNH160pp, no gene assigned.
- H2O + pa160 → 12dgr160 + Phosphate in the periplasm. ijo1366_ECOLI_1285_PAPA160pp, no gene assigned.
- H2O + pa160 → 1hdecg3p + H+ + hdca in the periplasm. ijo1366_ECOLI_1286_PLIPA2A160pp, no gene assigned.
- 1hdecg3p + H2O → H+ + glyc3p + hdca in the periplasm. ijo1366_ECOLI_1196_LPLIPAL1A160pp, no gene assigned.
- H2O + pa160 → 2hdecg3p + hdca in the periplasm. ijo1366_ECOLI_1287_PLIPA1A160pp, no gene assigned.
- H2O + pg160 → 1agpg160 + H+ + hdca in the periplasm. ijo1366_ECOLI_1317_PLIPA2G160pp, no gene assigned.
- 1agpg160 + H2O → H+ + hdca + g3pg in the periplasm. ijo1366_ECOLI_1190_LPLIPAL1G160pp, no gene assigned.
- H2O + g3pg → H+ + glyc3p + glyc in the periplasm. ijo1366_ECOLI_1245_GPDDA4pp, no gene assigned.
- H2O + pg160 → 2agpg160 + H+ + hdca in the periplasm. ijo1366_ECOLI_1318_PLIPA1G160pp, no gene assigned.
- 0.000223 2-Demethylmenaquinol 8 [cytosol] + 2.5e-05 [2Fe-2S] iron-sulfur cluster [cytosol] + 0.000248 [4Fe-4S] iron-sulfur cluster [cytosol] + 48.7529 H2O [cytosol] + 54.12 ATP [cytosol] + 0.001787 NAD [cytosol] + 4.5e-05 NADH [cytosol] + 0.000335 NADPH [cytosol] + 0.000112 NADP [cytosol] + 0.000168 CoA [cytosol] + 0.000223 FAD [cytosol] + 0.000223 Pyridoxal phosphate [cytosol] + 0.000223 S-Adenosyl-L-methionine [cytosol] + 0.006388 Fe2+ [cytosol] + 0.000279 Acetyl-CoA [cytosol] + 0.255712 L-Glutamate [cytosol] + 0.000223 Heme [cytosol] + 0.000658 Manganese [cytosol] + 0.595297 Glycine [cytosol] + 0.000324 Zn2+ [cytosol] + 0.499149 L-Alanine [cytosol] + 0.209121 GTP [cytosol] + 0.333448 L-Lysine [cytosol] + 0.234232 L-Aspartate [cytosol] + 0.000223 GSH [cytosol] + 0.004126 Sulfate [cytosol] + 0.28742 L-Arginine [cytosol] + 0.129799 CTP [cytosol] + 0.255712 L-Glutamine [cytosol] + 0.209684 L-Serine [cytosol] + 0.000223 TPP [cytosol] + 0.149336 L-Methionine [cytosol] + 0.140101 UTP [cytosol] + 0.004952 Ca2+ [cytosol] + 0.055234 L-Tryptophan [cytosol] + 0.180021 L-Phenylalanine [cytosol] + 0.133993 L-Tyrosine [cytosol] + 3.1e-05 Malonyl-CoA [cytosol] + 9.8e-05 Succinyl-CoA [cytosol] + 0.088988 L-Cysteine [cytosol] + 0.000223 Tetrahydrofolate [cytosol] + 2e-06 btn [cytosol] + 0.437778 L-Leucine [cytosol] + 0.024805 dATP [cytosol] + 0.03327 Putrescine [cytosol] + 0.092056 L-Histidine [cytosol] + 0.000223 5-10-Methylenetetrahydrofolate [cytosol] + 0.214798 L-Proline [cytosol] + 0.234232 L-Asparagine [cytosol] + 2.4e-05 Co2+ [cytosol] + 0.154187 glycogen [cytosol] + 0.411184 L-Valine [cytosol] + 0.246506 L-Threonine [cytosol] + 0.000223 adocbl [cytosol] + 0.000223 10-Formyltetrahydrofolate [cytosol] + 0.18569 K+ [cytosol] + 0.000223 chor [cytosol] + 0.000223 Riboflavin [cytosol] + 0.025612 dGTP [cytosol] + 0.000307 ni2 [cytosol] + 0.008253 Mg [cytosol] + 0.006744 Spermidine [cytosol] + 0.000223 QH2 [cytosol] + 0.282306 L-Isoleucine [cytosol] + 0.000223 5mthf [cytosol] + 0.025612 dCTP [cytosol] + 0.024805 TTP [cytosol] + 0.004952 cl [cytosol] + 0.000223 Siroheme [cytosol] + 0.012379 NH3 [cytosol] + 5.5e-05 udcpdp [cytosol] + 0.000223 Menaquinol [cytosol] + 7e-06 Molybdate [cytosol] + 0.000116 Bis-molybdopterin guanine dinucleotide [cytosol] + 0.002944 clpn160 [periplasm] + 0.00229 clpn161 [periplasm] + 0.00118 clpn181 [periplasm] + 0.008151 colipa [extracellular space] + 0.000674 cu2 [cytosol] + 0.000223 Enterochelin [cytosol] + 0.007428 fe3 [cytosol] + 0.000223 Heme O C49H56FeN4O5 [cytosol] + 3e-06 Lipoate (protein bound) [cytosol] + 7e-06 Molybdopterin cytosine dinucleotide [cytosol] + 7e-06 Molybdopterin guanine dinucleotide [cytosol] + 0.001345 murein3p3p [periplasm] + 0.000605 murein3px4p [periplasm] + 0.005381 murein4p4p [periplasm] + 0.005448 murein4px4p [periplasm] + 0.000673 murein4px4px4p [periplasm] + 0.012366 Phosphatidylethanolamine (dihexadecanoyl, n-C16:0) [cytosol] + 0.031798 pe160 [periplasm] + 0.009618 Phosphatidylethanolamine (dihexadec-9enoyl, n-C16:1) [cytosol] + 0.024732 pe161 [periplasm] + 0.004957 Phosphatidylethanolamine (dioctadec-11-enoyl, n-C18:1) [cytosol] + 0.012747 pe181 [periplasm] + 0.005707 Phosphatidylglycerol (dihexadecanoyl, n-C16:0) [cytosol] + 0.004892 pg160 [periplasm] + 0.004439 Phosphatidylglycerol (dihexadec-9-enoyl, n-C16:1) [cytosol] + 0.003805 pg161 [periplasm] + 0.002288 Phosphatidylglycerol (dioctadec-11-enoyl, n-C18:1) [cytosol] + 0.001961 pg181 [periplasm] → 53.95 ADP [cytosol] + 53.9459 Phosphate [cytosol] + 0.749831 PPi [cytosol] + 53.95 H+ [cytosol]. E. coli biomass objective function (iJO1366) - WT - with 53.95 GAM estimate, no gene assigned.
- H2O + clpn161 → H+ + pa161 + pg161 in the periplasm. ijo1366_ECOLI_1223_CLPNH161pp, no gene assigned.
- H2O + pa161 → 12dgr161 + Phosphate in the periplasm. ijo1366_ECOLI_1288_PAPA161pp, no gene assigned.
- H2O + pa161 → 2hdec9eg3p + hdcea in the periplasm. ijo1366_ECOLI_1290_PLIPA1A161pp, no gene assigned.
- H2O + pa161 → 1hdec9eg3p + H+ + hdcea in the periplasm. ijo1366_ECOLI_1289_PLIPA2A161pp, no gene assigned.
- 1hdec9eg3p + H2O → H+ + glyc3p + hdcea in the periplasm. ijo1366_ECOLI_1195_LPLIPAL1A161pp, no gene assigned.
- H2O + pg161 → 2agpg161 + H+ + hdcea in the periplasm. ijo1366_ECOLI_1320_PLIPA1G161pp, no gene assigned.
- H2O + pg161 → 1agpg161 + H+ + hdcea in the periplasm. ijo1366_ECOLI_1319_PLIPA2G161pp, no gene assigned.
- 1agpg161 + H2O → H+ + g3pg + hdcea in the periplasm. ijo1366_ECOLI_1191_LPLIPAL1G161pp, no gene assigned.
- H2O + clpn181 → H+ + pa181 + pg181 in the periplasm. ijo1366_ECOLI_1225_CLPNH181pp, no gene assigned.
- H2O + pa181 → 12dgr181 + Phosphate in the periplasm. ijo1366_ECOLI_1294_PAPA181pp, no gene assigned.
- H2O + pa181 → 1odec11eg3p + H+ + ocdcea in the periplasm. ijo1366_ECOLI_1295_PLIPA2A181pp, no gene assigned.
- 1odec11eg3p + H2O → H+ + glyc3p + ocdcea in the periplasm. ijo1366_ECOLI_1197_LPLIPAL1A181pp, no gene assigned.
- H2O + pa181 → 2odec11eg3p + ocdcea in the periplasm. ijo1366_ECOLI_1296_PLIPA1A181pp, no gene assigned.
- H2O + pg181 → 2agpg181 + H+ + ocdcea in the periplasm. ijo1366_ECOLI_1324_PLIPA1G181pp, no gene assigned.
- H2O + pg181 → 1agpg181 + H+ + ocdcea in the periplasm. ijo1366_ECOLI_1323_PLIPA2G181pp, no gene assigned.
- 1agpg181 + H2O → H+ + g3pg + ocdcea in the periplasm. ijo1366_ECOLI_1193_LPLIPAL1G181pp, no gene assigned.
- H2O + clpn120 → H+ + pa120 + pg120 in the periplasm. ijo1366_ECOLI_1219_CLPNH120pp, no gene assigned.
- H2O + pa120 → 1ddecg3p + H+ + ddca in the periplasm. ijo1366_ECOLI_1277_PLIPA2A120pp, no gene assigned.
- 1ddecg3p + H2O → H+ + glyc3p + ddca in the periplasm. ijo1366_ECOLI_1194_LPLIPAL1A120pp, no gene assigned.
- H2O + pa120 → 2ddecg3p + ddca in the periplasm. ijo1366_ECOLI_1278_PLIPA1A120pp, no gene assigned.
- H2O + pa120 → 12dgr120 + Phosphate in the periplasm. ijo1366_ECOLI_1276_PAPA120pp, no gene assigned.
- H2O + pg120 → 1agpg120 + H+ + ddca in the periplasm. ijo1366_ECOLI_1311_PLIPA2G120pp, no gene assigned.
- 1agpg120 + H2O → H+ + ddca + g3pg in the periplasm. ijo1366_ECOLI_1187_LPLIPAL1G120pp, no gene assigned.
- H2O + pg120 → 2agpg120 + H+ + ddca in the periplasm. ijo1366_ECOLI_1312_PLIPA1G120pp, no gene assigned.
- H2O + clpn180 → H+ + pa180 + pg180 in the periplasm. ijo1366_ECOLI_1224_CLPNH180pp, no gene assigned.
- H2O + pa180 → 1odecg3p + H+ + ocdca in the periplasm. ijo1366_ECOLI_1292_PLIPA2A180pp, no gene assigned.
- 1odecg3p + H2O → H+ + glyc3p + ocdca in the periplasm. ijo1366_ECOLI_1198_LPLIPAL1A180pp, no gene assigned.
- H2O + pa180 → 2odecg3p + ocdca in the periplasm. ijo1366_ECOLI_1293_PLIPA1A180pp, no gene assigned.
- H2O + pa180 → 12dgr180 + Phosphate in the periplasm. ijo1366_ECOLI_1291_PAPA180pp, no gene assigned.
- H2O + pg180 → 2agpg180 + H+ + ocdca in the periplasm. ijo1366_ECOLI_1322_PLIPA1G180pp, no gene assigned.
- H2O + pg180 → 1agpg180 + H+ + ocdca in the periplasm. ijo1366_ECOLI_1321_PLIPA2G180pp, no gene assigned.
- 1agpg180 + H2O → H+ + ocdca + g3pg in the periplasm. ijo1366_ECOLI_1192_LPLIPAL1G180pp, no gene assigned.
- H2O + clpn141 → H+ + pa141 + pg141 in the periplasm. ijo1366_ECOLI_1221_CLPNH141pp, no gene assigned.
- H2O + pa141 → 12dgr141 + Phosphate in the periplasm. ijo1366_ECOLI_1282_PAPA141pp, no gene assigned.
- H2O + pa141 → 1tdec7eg3p + H+ + ttdcea in the periplasm. ijo1366_ECOLI_1283_PLIPA2A141pp, no gene assigned.
- 1tdec7eg3p + H2O → H+ + glyc3p + ttdcea in the periplasm. ijo1366_ECOLI_1199_LPLIPAL1A141pp, no gene assigned.
- H2O + pa141 → 2tdec7eg3p + ttdcea in the periplasm. ijo1366_ECOLI_1284_PLIPA1A141pp, no gene assigned.
- H2O + pg141 → 2agpg141 + H+ + ttdcea in the periplasm. ijo1366_ECOLI_1316_PLIPA1G141pp, no gene assigned.
- H2O + pg141 → 1agpg141 + H+ + ttdcea in the periplasm. ijo1366_ECOLI_1315_PLIPA2G141pp, no gene assigned.
- 1agpg141 + H2O → H+ + g3pg + ttdcea in the periplasm. ijo1366_ECOLI_1189_LPLIPAL1G141pp, no gene assigned.
- H2O + clpn140 → H+ + pa140 + pg140 in the periplasm. ijo1366_ECOLI_1220_CLPNH140pp, no gene assigned.
- H2O + pa140 → 12dgr140 + Phosphate in the periplasm. ijo1366_ECOLI_1279_PAPA140pp, no gene assigned.
- H2O + pa140 → 2tdecg3p + ttdca in the periplasm. ijo1366_ECOLI_1281_PLIPA1A140pp, no gene assigned.
- H2O + pa140 → 1tdecg3p + H+ + ttdca in the periplasm. ijo1366_ECOLI_1280_PLIPA2A140pp, no gene assigned.
- 1tdecg3p + H2O → H+ + glyc3p + ttdca in the periplasm. ijo1366_ECOLI_1200_LPLIPAL1A140pp, no gene assigned.
- H2O + pg140 → 1agpg140 + H+ + ttdca in the periplasm. ijo1366_ECOLI_1313_PLIPA2G140pp, no gene assigned.
- 1agpg140 + H2O → H+ + g3pg + ttdca in the periplasm. ijo1366_ECOLI_1188_LPLIPAL1G140pp, no gene assigned.
- H2O + pg140 → 2agpg140 + H+ + ttdca in the periplasm. ijo1366_ECOLI_1314_PLIPA1G140pp, no gene assigned.
- H2O + O2 + tym → h2o2 + nh4 + 4hoxpacd in the periplasm. ijo1366_ECOLI_1275_TYROXDApp, no gene assigned.
- H2O + pe180 → 1agpe180 + H+ + ocdca in the periplasm. ijo1366_ECOLI_1307_PLIPA2E180pp, no gene assigned.
- 1agpe180 + H2O → H+ + Glycerophosphoethanolamine + ocdca in the periplasm. ijo1366_ECOLI_1185_LPLIPAL1E180pp, no gene assigned.
- H2O + Glycerophosphoethanolamine → H+ + glyc3p + etha in the periplasm. ijo1366_ECOLI_1244_GPDDA2pp, no gene assigned.
- arg-L + H+ → co2 + agm in the periplasm. ijo1366_ECOLI_1217_ARGDCpp, no gene assigned.
- H2O + pe140 → 1agpe140 + H+ + ttdca in the periplasm. ijo1366_ECOLI_1299_PLIPA2E140pp, no gene assigned.
- 1agpe140 + H2O → H+ + Glycerophosphoethanolamine + ttdca in the periplasm. ijo1366_ECOLI_1181_LPLIPAL1E140pp, no gene assigned.
- H2O + r5p → Phosphate + rib-D in the periplasm. ijo1366_ECOLI_1334_R5PPpp, no gene assigned.
- H2O + gtp → Phosphate + gdp + H+ in the periplasm. ijo1366_ECOLI_1255_NTP3pp, no gene assigned.
- h + hdca + lipa → h2o + halipa in the extracellular space. ijo1366_ECOLI_2083_LIPAHTex, no gene assigned.
- murein5p5p → ala-D + murein5px4p in the periplasm. ijo1366_ECOLI_1353_MCTP1App, no gene assigned.
- H2O [cytosol] + ATP [cytosol] + NAD [cytosol] + NADP [cytosol] + CoA [cytosol] + FAD [cytosol] + Pyridoxal phosphate [cytosol] + S-Adenosyl-L-methionine [cytosol] + Fe2+ [cytosol] + L-Glutamate [cytosol] + Heme [cytosol] + Manganese [cytosol] + Glycine [cytosol] + Zn2+ [cytosol] + L-Alanine [cytosol] + GTP [cytosol] + L-Lysine [cytosol] + L-Aspartate [cytosol] + Sulfate [cytosol] + L-Arginine [cytosol] + CTP [cytosol] + L-Glutamine [cytosol] + L-Serine [cytosol] + TPP [cytosol] + L-Methionine [cytosol] + UTP [cytosol] + Ca2+ [cytosol] + L-Tryptophan [cytosol] + L-Phenylalanine [cytosol] + L-Tyrosine [cytosol] + L-Cysteine [cytosol] + Tetrahydrofolate [cytosol] + C00115 [cytosol] + L-Leucine [cytosol] + dATP [cytosol] + L-Histidine [cytosol] + 5-10-Methylenetetrahydrofolate [cytosol] + L-Proline [cytosol] + L-Asparagine [cytosol] + Co2+ [cytosol] + L-Valine [cytosol] + L-Threonine [cytosol] + 10-Formyltetrahydrofolate [cytosol] + K+ [cytosol] + Riboflavin [cytosol] + dGTP [cytosol] + Mg [cytosol] + L-Isoleucine [cytosol] + dCTP [cytosol] + TTP [cytosol] + Siroheme [cytosol] + NH3 [cytosol] + C03543 [cytosol] + 2-Octaprenyl-6-hydroxyphenol [cytosol] + kdo2-lipid iva [extracellular space] + Molybdate [cytosol] + cu2 [cytosol] + fe3 [cytosol] + murein5px4p [periplasm] + Phosphatidylethanolamine (dihexadecanoyl, n-C16:0) [cytosol] + pe160 [periplasm] + Phosphatidylethanolamine (dihexadec-9enoyl, n-C16:1) [cytosol] + pe161 [periplasm] → ADP [cytosol] + Phosphate [cytosol] + PPi [cytosol] + H+ [cytosol]. ECOLI_1_Biomass, no gene assigned.
- H2O + murein5px4p → alaala + murein3px4p in the periplasm. ijo1366_ECOLI_1271_MLDCP1App, no gene assigned.
- H2O + murein3px4p → murein4p3p in the periplasm. ijo1366_ECOLI_1259_MDDEP2pp, no gene assigned.
- murein4p3p → anhgm3p + anhgm4p in the periplasm. ijo1366_ECOLI_1350_MLTGY2pp, no gene assigned.
- H2O + anhgm3p → LalaDgluMdap + anhgm in the periplasm. ijo1366_ECOLI_1214_AGM3PApp, no gene assigned.
- H2O + anhgm4p → LalaDgluMdapDala + anhgm in the periplasm. ijo1366_ECOLI_1216_AGM4PApp, no gene assigned.
- H2O + LalaDgluMdapDala → ala-D + LalaDgluMdap in the periplasm. ijo1366_ECOLI_1346_4PCPpp, no gene assigned.
- H2O + anhgm4p → ala-D + anhgm3p in the periplasm. ijo1366_ECOLI_1215_AGM4PCPpp, no gene assigned.
- H2O + murein4p3p → ala-D + murein3p3p in the periplasm. ijo1366_ECOLI_1260_MLDCP2Bpp, no gene assigned.
- murein3p3p → 2 anhgm3p in the periplasm. ijo1366_ECOLI_1349_MLTGY3pp, no gene assigned.
- H2O + murein5px4p → murein5p4p in the periplasm. ijo1366_ECOLI_1272_MDDEP3pp, no gene assigned.
- H2O + murein5p4p → ala-D + murein4p4p in the periplasm. ijo1366_ECOLI_1265_MDDCP4pp, no gene assigned.
- murein4p4p → 2 anhgm4p in the periplasm. ijo1366_ECOLI_1351_MLTGY1pp, no gene assigned.
- H2O + murein4p4p → ala-D + murein4p3p in the periplasm. ijo1366_ECOLI_1261_MLDCP1Bpp, no gene assigned.
- H2O + murein5px4p → ala-D + murein4px4p in the periplasm. ijo1366_ECOLI_1270_MDDCP1pp, no gene assigned.
- H2O + murein4px4p → murein4p4p in the periplasm. ijo1366_ECOLI_1262_MDDEP1pp, no gene assigned.
- 2.6e-05 [2Fe-2S] iron-sulfur cluster [cytosol] + 0.00026 [4Fe-4S] iron-sulfur cluster [cytosol] + 48.6015 H2O [cytosol] + 54.1248 ATP [cytosol] + 0.001831 NAD [cytosol] + 0.000447 NADP [cytosol] + 0.000576 CoA [cytosol] + 0.000223 FAD [cytosol] + 0.000223 Pyridoxal phosphate [cytosol] + 0.000223 S-Adenosyl-L-methionine [cytosol] + 0.006715 Fe2+ [cytosol] + 0.26316 L-Glutamate [cytosol] + 0.000223 Heme [cytosol] + 0.000691 Manganese [cytosol] + 0.612638 Glycine [cytosol] + 0.000341 Zn2+ [cytosol] + 0.513689 L-Alanine [cytosol] + 0.215096 GTP [cytosol] + 0.343161 L-Lysine [cytosol] + 0.241055 L-Aspartate [cytosol] + 0.004338 Sulfate [cytosol] + 0.295792 L-Arginine [cytosol] + 0.133508 CTP [cytosol] + 0.26316 L-Glutamine [cytosol] + 0.215792 L-Serine [cytosol] + 0.000223 TPP [cytosol] + 0.153686 L-Methionine [cytosol] + 0.144104 UTP [cytosol] + 0.005205 Ca2+ [cytosol] + 0.056843 L-Tryptophan [cytosol] + 0.185265 L-Phenylalanine [cytosol] + 0.137896 L-Tyrosine [cytosol] + 0.09158 L-Cysteine [cytosol] + 0.000223 Tetrahydrofolate [cytosol] + 2e-06 btn [cytosol] + 0.450531 L-Leucine [cytosol] + 0.026166 dATP [cytosol] + 0.094738 L-Histidine [cytosol] + 0.000223 5-10-Methylenetetrahydrofolate [cytosol] + 0.221055 L-Proline [cytosol] + 0.241055 L-Asparagine [cytosol] + 2.5e-05 Co2+ [cytosol] + 0.423162 L-Valine [cytosol] + 0.253687 L-Threonine [cytosol] + 0.000223 10-Formyltetrahydrofolate [cytosol] + 0.195193 K+ [cytosol] + 0.000223 Riboflavin [cytosol] + 0.027017 dGTP [cytosol] + 0.000323 ni2 [cytosol] + 0.008675 Mg [cytosol] + 0.290529 L-Isoleucine [cytosol] + 0.027017 dCTP [cytosol] + 0.026166 TTP [cytosol] + 0.005205 cl [cytosol] + 0.000223 Siroheme [cytosol] + 0.013013 NH3 [cytosol] + 5.5e-05 udcpdp [cytosol] + 0.000223 2-Octaprenyl-6-hydroxyphenol [cytosol] + 0.019456 kdo2-lipid iva [extracellular space] + 7e-06 Molybdate [cytosol] + 0.000122 Bis-molybdopterin guanine dinucleotide [cytosol] + 0.000709 cu2 [cytosol] + 0.007808 fe3 [cytosol] + 0.013894 murein5px4p [periplasm] + 0.017868 Phosphatidylethanolamine (dihexadecanoyl, n-C16:0) [cytosol] + 0.045946 pe160 [periplasm] + 0.054154 Phosphatidylethanolamine (dihexadec-9enoyl, n-C16:1) [cytosol] + 0.02106 pe161 [periplasm] → 53.95 ADP [cytosol] + 53.9457 Phosphate [cytosol] + 0.773903 PPi [cytosol] + 53.95 H+ [cytosol]. E. coli biomass objective function (iJO1366) - core - with 53.95 GAM estimate, no gene assigned.
- H2O + dump → Phosphate + duri in the periplasm. ijo1366_ECOLI_1239_NTD1pp, no gene assigned.
- 14glucan → malthx in the periplasm. ijo1366_ECOLI_1179_AAMYLpp, no gene assigned.
- H2O + pe120 → 2agpe120 + H+ + ddca in the periplasm. ijo1366_ECOLI_1298_PLIPA1E120pp, no gene assigned.
- fe3 + fe3hox-un → fe3hox in the extracellular space. ECOLI_2080_FE3HOXexs, no gene assigned.
- H2O + 23cgmp → H+ + 3gmp in the periplasm. ijo1366_ECOLI_1203_23PDE9pp, no gene assigned.
- H2O + 3gmp → Phosphate + gsn in the periplasm. ijo1366_ECOLI_1207_3NTD9pp, no gene assigned.
- H2O + tyrp → Phosphate + tyr-L in the periplasm. ijo1366_ECOLI_1337_TYRPpp, no gene assigned.
- H2O + g3pi → H+ + glyc3p + inost in the periplasm. ijo1366_ECOLI_1246_GPDDA5pp, no gene assigned.
- H2O + asn-L → asp-L + nh4 in the periplasm. ijo1366_ECOLI_1218_ASNNpp, no gene assigned.
- H2O + O2 + dopa → h2o2 + nh4 + 34dhpac in the periplasm. ijo1366_ECOLI_1235_42A12BOOXpp, no gene assigned.
- H2O + gmp → Phosphate + gsn in the periplasm. ijo1366_ECOLI_1253_NTD9pp, no gene assigned.
- H2O + 23ccmp → H+ + 3cmp in the periplasm. ijo1366_ECOLI_1202_23PDE4pp, no gene assigned.
- H2O + 3cmp → Phosphate + cytd in the periplasm. ijo1366_ECOLI_1206_3NTD4pp, no gene assigned.
- H2O + amp → Phosphate + adn in the periplasm. ijo1366_ECOLI_1213_NTD7pp, no gene assigned.
- cpgn-un + fe3 → cpgn in the extracellular space. ijo1366_ECOLI_2078_CPGNexs, no gene assigned.
- H2O + pe160 → 1agpe160 + H+ + hdca in the periplasm. ijo1366_ECOLI_1303_PLIPA2E160pp, no gene assigned.
- 1agpe160 + H2O → H+ + hdca + Glycerophosphoethanolamine in the periplasm. ijo1366_ECOLI_1183_LPLIPAL1E160pp, no gene assigned.
- H2O + udpacgal → 2 H+ + ump + acgal1p in the periplasm. ijo1366_ECOLI_1340_UACGALPpp, no gene assigned.
- H2O + ump → Phosphate + uri in the periplasm. ijo1366_ECOLI_1344_NTD2pp, no gene assigned.
- H2O + acgal1p → Phosphate + acgal in the periplasm. ijo1366_ECOLI_1209_ACGAL1PPpp, no gene assigned.
- H2O + murein5p5p → alaala + murein5p3p in the periplasm. ijo1366_ECOLI_1267_MLDCP2App, no gene assigned.
- H2O + murein5p3p → ala-D + murein4p3p in the periplasm. ijo1366_ECOLI_1264_MDDCP5pp, no gene assigned.
- lipa + pe181 → 12dgr181 + enlipa in the periplasm. ijo1366_ECOLI_1348_PETNT181pp, no gene assigned.
- H2O + 23cump → H+ + 3ump in the periplasm. ijo1366_ECOLI_1204_23PDE2pp, no gene assigned.
- H2O + 3ump → Phosphate + uri in the periplasm. ijo1366_ECOLI_1208_3NTD2pp, no gene assigned.
- H2O + gthrd → glu-L + cgly in the periplasm. ijo1366_ECOLI_1254_GTHRDHpp, no gene assigned.
- O2 + 4 H+ + 4 cu → 2 H2O + 4 cu2 in the periplasm. ijo1366_ECOLI_1176_CU1Opp, no gene assigned.
- H2O + murein5p5p → ala-D + murein5p4p in the periplasm. ijo1366_ECOLI_1266_MDDCP3pp, no gene assigned.
- H2O + thrp → Phosphate + thr-L in the periplasm. ijo1366_ECOLI_1335_PTHRpp, no gene assigned.
- H2O + dimp → Phosphate + din in the periplasm. ijo1366_ECOLI_1234_NTD12pp, no gene assigned.
- H2O + g3ps → ser-L + H+ + glyc3p in the periplasm. ijo1366_ECOLI_1247_GPDDA3pp, no gene assigned.
- enter + fe3 → feenter in the extracellular space. ijo1366_ECOLI_2079_FEENTERexs, no gene assigned.
- murein5p5p5p → 2 ala-D + murein5px4px4p in the periplasm. ijo1366_ECOLI_1355_MCTP2App, no gene assigned.
- H2O + murein5px4px4p → ala-D + murein4px4px4p in the periplasm. ijo1366_ECOLI_1273_MDDCP2pp, no gene assigned.
- H2O + murein4px4px4p → murein4px4p4p in the periplasm. ijo1366_ECOLI_1263_MDDEP4pp, no gene assigned.
- murein4px4p4p → anhgm4p + murein4px4p in the periplasm. ijo1366_ECOLI_1352_MLTGY4pp, no gene assigned.
- H2O + pe161 → 2agpe161 + H+ + hdcea in the periplasm. ijo1366_ECOLI_1306_PLIPA1E161pp, no gene assigned.
- H2O + cmp → Phosphate + cytd in the periplasm. ijo1366_ECOLI_1226_NTD4pp, no gene assigned.
- H2O + pe181 → 2agpe181 + H+ + ocdcea in the periplasm. ijo1366_ECOLI_1310_PLIPA1E181pp, no gene assigned.
- H2O + pe161 → 1agpe161 + H+ + hdcea in the periplasm. ijo1366_ECOLI_1305_PLIPA2E161pp, no gene assigned.
- 1agpe161 + H2O → H+ + Glycerophosphoethanolamine + hdcea in the periplasm. ijo1366_ECOLI_1184_LPLIPAL1E161pp, no gene assigned.
- 6 H2O + minohp → 6 Phosphate + inost in the periplasm. ijo1366_ECOLI_1178_PHYTSpp, no gene assigned.
- H2O + LACT → glc-D + gal in the periplasm. ijo1366_ECOLI_1257_LACZpp, no gene assigned.
- colipa + uLa4n → udcpp + acolipa in the periplasm. ijo1366_ECOLI_1229_LA4NTpp, no gene assigned.
- H2O + g3pc → H+ + glyc3p + chol in the periplasm. ijo1366_ECOLI_1243_GPDDA1pp, no gene assigned.
- H2O + udpgal → 2 H+ + ump + gal1p in the periplasm. ijo1366_ECOLI_1342_UDPGALPpp, no gene assigned.
- H2O + gal1p → Phosphate + gal in the periplasm. ijo1366_ECOLI_1249_GAL1PPpp, no gene assigned.
- H2O + pgp180 → Phosphate + pg180 in the periplasm. ijo1366_ECOLI_1330_PGPP180pp, no gene assigned.
- H2O + pe120 → 1agpe120 + H+ + ddca in the periplasm. ijo1366_ECOLI_1297_PLIPA2E120pp, no gene assigned.
- 1agpe120 + H2O → H+ + Glycerophosphoethanolamine + ddca in the periplasm. ijo1366_ECOLI_1180_LPLIPAL1E120pp, no gene assigned.
- gal-bD → gal in the periplasm. ijo1366_ECOLI_1248_GALM2pp, no gene assigned.
- H2O + pe140 → 2agpe140 + H+ + ttdca in the periplasm. ijo1366_ECOLI_1300_PLIPA1E140pp, no gene assigned.
- H2O + udpg → 2 H+ + g1p + ump in the periplasm. ijo1366_ECOLI_1341_UDPGPpp, no gene assigned.
- H2O + g1p → Phosphate + glc-D in the periplasm. ijo1366_ECOLI_1242_G1PPpp, no gene assigned.
- H2O + udpglcur → 2 H+ + ump + glcur1p in the periplasm. ijo1366_ECOLI_1343_UGLCURPpp, no gene assigned.
- H2O + glcur1p → Phosphate + glcur in the periplasm. ijo1366_ECOLI_1250_GUR1PPpp, no gene assigned.
- H2O + pe141 → 1agpe141 + H+ + ttdcea in the periplasm. ijo1366_ECOLI_1301_PLIPA2E141pp, no gene assigned.
- 1agpe141 + H2O → H+ + Glycerophosphoethanolamine + ttdcea in the periplasm. ijo1366_ECOLI_1182_LPLIPAL1E141pp, no gene assigned.
- h + hdca + colipa → h2o + hacolipa in the extracellular space. ijo1366_ECOLI_2077_LIPAHT2ex, no gene assigned.
- H2O + dAMP → Phosphate + dad-2 in the periplasm. ijo1366_ECOLI_1231_NTD6pp, no gene assigned.
- murein5p5p → alaala + murein5px3p in the periplasm. ijo1366_ECOLI_1354_MCTP1Bpp, no gene assigned.
- H2O + murein5px3p → alaala + murein3px3p in the periplasm. ijo1366_ECOLI_1268_MLDCP3App, no gene assigned.
- H2O + murein3px3p → murein3p3p in the periplasm. ijo1366_ECOLI_1258_MLDEP1pp, no gene assigned.
- H2O + murein5px3p → murein5p3p in the periplasm. ijo1366_ECOLI_1269_MLDEP2pp, no gene assigned.
- fe3 + fecrm-un → fecrm in the extracellular space. ECOLI_2081_FECRMexs, no gene assigned.
- H2O + pgp181 → Phosphate + pg181 in the periplasm. ijo1366_ECOLI_1331_PGPP181pp, no gene assigned.
- H2O + dtmp → Phosphate + thymd in the periplasm. ijo1366_ECOLI_1238_NTD5pp, no gene assigned.
- 2 unagamuf → H+ + C03543 + eca2und in the periplasm. ECOLI_1175_ECAP1pp, no gene assigned.
- H2O + C03543 → Phosphate + H+ + udcpp in the periplasm. ECOLI_1339_UDCPDPpp, no gene assigned.
- eca2und + unagamuf → H+ + C03543 + eca3und in the periplasm. ECOLI_1240_ECAP2pp, no gene assigned.
- eca3und + unagamuf → H+ + C03543 + eca4und in the periplasm. ECOLI_1241_ECAP3pp, no gene assigned.
- colipa + eca4und → H+ + C03543 + eca4colipa in the periplasm. ECOLI_1227_ECA4OALpp, no gene assigned.
- colipa + eca4und → H+ + eca4colipa + Undecaprenyl diphosphate; C04574 in the periplasm. Enterobacterial common antigen (x4) O-antigen ligase (periplasm), no gene assigned.
- colipa + Undecaprenyl diphosphate; C04574 → udcpp + Core oligosaccharide lipid A diphosphate in the periplasm. Lipid A core kinase (periplasm), no gene assigned.
- H2O + Undecaprenyl diphosphate; C04574 → Phosphate + H+ + udcpp in the periplasm. Undecaprenyl-diphosphatase (periplasm), no gene assigned.
- eca3und + unagamuf → H+ + eca4und + Undecaprenyl diphosphate; C04574 in the periplasm. Enterobacterial common antigen polymerase (periplasm), no gene assigned.
- eca2und + unagamuf → H+ + eca3und + Undecaprenyl diphosphate; C04574 in the periplasm. Enterobacterial common antigen polymerase (periplasm), no gene assigned.
- H2O + pgp120 → Phosphate + pg120 in the periplasm. ijo1366_ECOLI_1325_PGPP120pp, no gene assigned.
- H2O + pe181 → 1agpe181 + H+ + ocdcea in the periplasm. ijo1366_ECOLI_1309_PLIPA2E181pp, no gene assigned.
- 1agpe181 + H2O → H+ + Glycerophosphoethanolamine + ocdcea in the periplasm. ijo1366_ECOLI_1186_LPLIPAL1E181pp, no gene assigned.
- H2O + pe141 → 2agpe141 + H+ + ttdcea in the periplasm. ijo1366_ECOLI_1302_PLIPA1E141pp, no gene assigned.
- H2O + uacgam → 2 H+ + ump + acgam1p in the periplasm. ijo1366_ECOLI_1338_UACGAMPpp, no gene assigned.
- H2O + acgam1p → Phosphate + acgam in the periplasm. ijo1366_ECOLI_1210_ACGAM1PPpp, no gene assigned.
- H2O + tre → 2 glc-D in the periplasm. ijo1366_ECOLI_1336_TREHpp, no gene assigned.
- H2O + pgp161 → Phosphate + pg161 in the periplasm. ijo1366_ECOLI_1329_PGPP161pp, no gene assigned.
- H2O + 23camp → H+ + 3amp in the periplasm. ijo1366_ECOLI_1201_23PDE7pp, no gene assigned.
- H2O + 3amp → Phosphate + adn in the periplasm. ijo1366_ECOLI_1205_3NTD7pp, no gene assigned.
- H2O + imp → Phosphate + ins in the periplasm. ijo1366_ECOLI_1256_NTD11pp, no gene assigned.
- H2O + pgp140 → Phosphate + pg140 in the periplasm. ijo1366_ECOLI_1326_PGPP140pp, no gene assigned.
- H2O + pgp160 → Phosphate + pg160 in the periplasm. ijo1366_ECOLI_1328_PGPP160pp, no gene assigned.
- H2O + ppt → Phosphate + h2 in the periplasm. ijo1366_ECOLI_1332_PPTHpp, no gene assigned.
- arbtn + fe3 → arbtn in the extracellular space. ECOLI_2076_ARBTNexs, no gene assigned.
- H2O + pser-L → Phosphate + ser-L in the periplasm. ijo1366_ECOLI_1333_PSP_Lpp, no gene assigned.
- H2O + pe160 → 2agpe160 + H+ + hdca in the periplasm. ijo1366_ECOLI_1304_PLIPA1E160pp, no gene assigned.
- tsul + cyan → H+ + so3 + tcynt in the periplasm. ijo1366_ECOLI_1230_CYANSTpp, no gene assigned.
- H2O + pgp141 → Phosphate + pg141 in the periplasm. ijo1366_ECOLI_1327_PGPP141pp, no gene assigned.
- lipa + pe161 → 12dgr161 + enlipa in the periplasm. ijo1366_ECOLI_1347_PETNT161pp, no gene assigned.
- fe3 + feoxam-un → feoxam in the extracellular space. ECOLI_2082_FEOXAMexs, no gene assigned.
- H2O + xmp → Phosphate + xtsn in the periplasm. ijo1366_ECOLI_1345_NTD10pp, no gene assigned.
- arbtn + fe3 → Aerobactin in the extracellular space. Aerobactin Fe-loading reaction (spontaneous), no gene assigned.
- 2 unagamuf → H+ + eca2und + Undecaprenyl diphosphate; C04574 in the periplasm. Enterobacterial common antigen polymerase (periplasm), no gene assigned.
- fe3 + fe3hox-un → fe3hox in the extracellular space. Fe(III) hydroxamate Fe-loading reaction (spontaneaous), no gene assigned.
- fe3 + fecrm-un → fecrm in the extracellular space. Ferrichrome Fe(III)-loading reaction (spontaneous), no gene assigned.
- fe3 + feoxam-un → feoxam in the extracellular space. Ferroxamine Fe3-loading reaction (spontaneous), no gene assigned.
- 3c2hmp ⇌ H2O + 2ippm in the cytosol. ijo1366_ECOLI_179_IPPMIa, no gene assigned.
- H2O + 2ippm ⇌ 3c3hmp in the cytosol. ijo1366_ECOLI_150_IPPMIb, no gene assigned.
- fadh2 + 2 arbtn → FAD + 2 Fe2+ + 2 H+ + 2 Aerobactin minus Fe3 in the cytosol. ECOLI_12_ARBTNR1, no gene assigned.
- 2 Fe2+ + fadh2 + 2 IscS with bound sulfur + IscU with bound [2Fe-2S] cluster → FAD + 6 H+ + 2 IscS sulfur acceptor protein + IscU with two bound [2Fe-2S] clusters in the cytosol. ISC [2Fe-2S] Synthesis II, no gene assigned.
- L-Cysteine + IscS sulfur acceptor protein → L-Alanine + IscS with bound sulfur in the cytosol. ISC Cysteine desulfuration, no gene assigned.
- L-Alanine + H+ + Pimeloyl-CoA ⇌ CoA + CO2 + 8aonn in the cytosol. ECOLI_383_AOXSr, no gene assigned.
- S-Adenosyl-L-methionine + 8aonn ⇌ dann + amob in the cytosol. ijo1366_ECOLI_281_AMAOTr, no gene assigned.
- ATP + CO2 + dann → ADP + Phosphate + 3 H+ + dtbt in the cytosol. ijo1366_ECOLI_453_DBTS, no gene assigned.
- S-Adenosyl-L-methionine + S + dtbt → L-Methionine + H+ + btn + dad-5 in the cytosol. ECOLI_395_BTS4, no gene assigned.
- H2O + ATP + L-Methionine → Phosphate + PPi + S-Adenosyl-L-methionine in the cytosol. ijo1366_ECOLI_526_METAT, no gene assigned.
- 2 S-Adenosyl-L-methionine + cpppg3 → 2 CO2 + 2 L-Methionine + pppg9 + 2 dad-5 in the cytosol. ijo1366_ECOLI_6_CPPPGO2, no gene assigned.
- 1.5 O2 + pppg9 → 3 H2O + ppp9 in the cytosol. ijo1366_ECOLI_2_PPPGO, no gene assigned.
- Fe2+ + ppp9 → Heme + 2 H+ in the cytosol. ijo1366_ECOLI_754_FCLT, no gene assigned.
- H2O + Heme + Farnesyldiphosphate → PPi + Heme O C49H56FeN4O5 in the cytosol. ijo1366_ECOLI_769_HEMEOS, no gene assigned.
- 3 fum + pppg9 → 3 Succinate + ppp9 in the cytosol. ijo1366_ECOLI_38_PPPGO3, no gene assigned.
- micit ⇌ Pyruvate + Succinate in the cytosol. ijo1366_ECOLI_1095_MCITL2, no gene assigned.
- Pyruvate + 2-Hydroxyethyl-ThPP → TPP + ALCTT in the cytosol. 2-Acetolactate pyruvate-lyase (carboxylating), no gene assigned.
- H2O + L-Tryptophan ⇌ Pyruvate + indole + NH3 in the cytosol. ijo1366_ECOLI_1028_TRPAS2, no gene assigned.
- Pyruvate + CTP ⇌ Phosphoenolpyruvate + cdp in the cytosol. CTP:pyruvate O2-phosphotransferase, no gene assigned.
- Phosphoenolpyruvate + dha → Pyruvate + Glycerone-phosphate in the cytosol. ijo1366_ECOLI_686_DHAPT, no gene assigned.
- NAD + CoA + Pyruvate → NADH + CO2 + Acetyl-CoA in the cytosol. ijo1366_ECOLI_633_PDH, no gene assigned.
- Acetyl-CoA + D-Alanine ⇌ CoA + 2-Amino-4-oxopentanoate in the cytosol. 2-amino-4-ketopentanoate thiolase, no gene assigned.